One subsystem of Reduced_model_CF_WT_P2_Bio142 (LewisLabUCSD/iCHO3K), a genome-scale metabolic model of an organism or community that the file does not name: 5 reactions and 24 genes.

1. GalNAc transferase, Golgi apparatus
   udp-n-acetyl-d-galactosamine + protein-linked serine or threonine residue (o-glycosylation site) -> H+ + udp c9h11n2o12p2 + tn antigen g  (Golgi apparatus)
   Genes: Galnt6 or Galnt1 or Galnt2 or Galnt13 or Galnt8 or Galnt7 or Galnt15 or Galnt3 or Galnt9 or Galnt10 or Galnt5 or Galnt11 or Galnt12 or LOC100765247 or Galnt14 or Galnt18 or Galnt16 or Galnt17 or Galntl6

2. Core 3 beta-GlcNAc-transferase, Golgi apparatus, EC 2.4.1.147
   udp-n-acetyl-d-glucosamine + tn antigen g -> H+ + udp c9h11n2o12p2 + core3 g  (Golgi apparatus)
   Genes: B3gnt6

3. Core 4 beta6-GalNAc-transferase, Golgi apparatus, EC 2.4.1.148
   udp-n-acetyl-d-glucosamine + core3 g -> H+ + udp c9h11n2o12p2 + core4 g  (Golgi apparatus)
   Genes: Gcnt3

4. N-acetylgalactosamine 3-beta-galactosyltransferase, Golgi apparatus, EC 2.4.1.122
   udpgalactose + tn antigen g -> H+ + udp c9h11n2o12p2 + t antigen (core 1)  (Golgi apparatus)
   Genes: C1galt1

5. Core 2 acetylglucosaminyltransferase, Golgi apparatus, EC 2.4.1.102
   udp-n-acetyl-d-glucosamine + t antigen (core 1) -> H+ + udp c9h11n2o12p2 + core2 g  (Golgi apparatus)
   Genes: Gcnt1 or Gcnt3 or Gcnt4

Subsystem: O-GLYCAN SYNTHESIS